A KEGG organism pathway
Organism: Arthrobacter sp. 'calajunan' LS16 (Prokaryotes > Bacteria > Actinomycetota > Arthrobacter)
The steps and any description are KEGG's general ones. This genome's genes are matched to them by orthology.
Only part of this genome's gene assignments is listed here.

## Reaction sequence 1
1) Pyruvate => (S)-2-Acetolactate. (S)-2-Acetolactate + CO2 <=> 2 Pyruvate (R00226, EC 2.2.1.6). Catalysed by acetolactate synthase I/II/III large subunit: AFL94_00780, AFL94_01195, AFL94_02785, AFL94_04985, AFL94_06930, AFL94_15625; acetolactate synthase I/III small subunit: AFL94_06935.
2) (S)-2-Acetolactate <=> 3-Hydroxy-3-methyl-2-oxobutanoic acid (R05071, EC 1.1.1.86). Catalysed by ketol-acid reductoisomerase: AFL94_06940.
3) 3-Hydroxy-3-methyl-2-oxobutanoic acid <=> (R)-2,3-Dihydroxy-3-methylbutanoate. (R)-2,3-Dihydroxy-3-methylbutanoate + NADP+ <=> 3-Hydroxy-3-methyl-2-oxobutanoic acid + NADPH + H+ (R04440, EC 1.1.1.86). Catalysed by ketol-acid reductoisomerase: AFL94_06940.
Alternative to steps 2-3: (S)-2-Acetolactate => (R)-2,3-Dihydroxy-3-methylbutanoate. (R)-2,3-Dihydroxy-3-methylbutanoate + NADP+ <=> (S)-2-Acetolactate + NADPH + H+ (R04439, EC 1.1.1.86). Catalysed by ketol-acid reductoisomerase: AFL94_06940.
4) (R)-2,3-Dihydroxy-3-methylbutanoate => 3-Methyl-2-oxobutanoic acid. (R)-2,3-Dihydroxy-3-methylbutanoate <=> 3-Methyl-2-oxobutanoic acid + H2O (R04441, EC 4.2.1.9). Catalysed by dihydroxy-acid dehydratase: AFL94_06510, AFL94_06925.
5) 3-Methyl-2-oxobutanoic acid => L-Valine. L-Valine + 2-Oxoglutarate <=> 3-Methyl-2-oxobutanoic acid + L-Glutamate (R01214, EC 2.6.1.42). Catalysed by branched-chain amino acid aminotransferase: AFL94_07215.
6) New starting compound: 2-Oxobutanoate => (S)-2-Aceto-2-hydroxybutanoate. Pyruvate + 2-Oxobutanoate <=> (S)-2-Aceto-2-hydroxybutanoate + CO2 (R08648, EC 2.2.1.6). Catalysed by acetolactate synthase I/II/III large subunit: AFL94_00780, AFL94_01195, AFL94_02785, AFL94_04985, AFL94_06930, AFL94_15625; acetolactate synthase I/III small subunit: AFL94_06935.
7) (S)-2-Aceto-2-hydroxybutanoate <=> (R)-3-Hydroxy-3-methyl-2-oxopentanoate (R05069, EC 1.1.1.86). Catalysed by ketol-acid reductoisomerase: AFL94_06940.
8) (R)-3-Hydroxy-3-methyl-2-oxopentanoate <=> (R)-2,3-Dihydroxy-3-methylpentanoate. (R)-2,3-Dihydroxy-3-methylpentanoate + NADP+ <=> (R)-3-Hydroxy-3-methyl-2-oxopentanoate + NADPH + H+ (R05068, EC 1.1.1.86). Catalysed by ketol-acid reductoisomerase: AFL94_06940.
9) (R)-2,3-Dihydroxy-3-methylpentanoate => (S)-3-Methyl-2-oxopentanoic acid. (R)-2,3-Dihydroxy-3-methylpentanoate <=> (S)-3-Methyl-2-oxopentanoic acid + H2O (R05070, EC 4.2.1.9). Catalysed by dihydroxy-acid dehydratase: AFL94_06510, AFL94_06925.
10) (S)-3-Methyl-2-oxopentanoic acid => L-Isoleucine. L-Isoleucine + 2-Oxoglutarate <=> (S)-3-Methyl-2-oxopentanoic acid + L-Glutamate (R02199, EC 2.6.1.42). Catalysed by branched-chain amino acid aminotransferase: AFL94_07215.

## Reaction sequence 2
1) 3-Methyl-2-oxobutanoic acid + Acetyl-CoA => alpha-Isopropylmalate. alpha-Isopropylmalate + CoA <=> Acetyl-CoA + 3-Methyl-2-oxobutanoic acid + H2O (R01213, EC 2.3.3.13). Catalysed by 2-isopropylmalate synthase: AFL94_08435.
2) alpha-Isopropylmalate <=> (2R,3S)-3-Isopropylmalate. alpha-Isopropylmalate <=> 2-Isopropylmaleate + H2O (R03968, EC 4.2.1.33). Catalysed by 3-isopropylmalate/(R)-2-methylmalate dehydratase large subunit: AFL94_07275; 3-isopropylmalate/(R)-2-methylmalate dehydratase small subunit: AFL94_07280. Then: (2R,3S)-3-Isopropylmalate <=> 2-Isopropylmaleate + H2O (R04001, EC 4.2.1.33). Catalysed by 3-isopropylmalate/(R)-2-methylmalate dehydratase large subunit: AFL94_07275; 3-isopropylmalate/(R)-2-methylmalate dehydratase small subunit: AFL94_07280.
3) (2R,3S)-3-Isopropylmalate => 4-Methyl-2-oxopentanoate. (2R,3S)-3-Isopropylmalate + NAD+ <=> (2S)-2-Isopropyl-3-oxosuccinate + NADH + H+ (R04426, EC 1.1.1.85). Catalysed by 3-isopropylmalate dehydrogenase: AFL94_07210. Then: 4-Methyl-2-oxopentanoate + CO2 <=> (2S)-2-Isopropyl-3-oxosuccinate (R01652). Non-enzymatic.

## Reaction sequence 3 (genes listed for only part of it)
1) Pyruvate => (R)-2-Methylmalate. Reaction R07399.
2) (R)-2-Methylmalate => 2-Methylmaleate. (R)-2-Methylmalate <=> 2-Methylmaleate + H2O (R03896, EC 4.2.1.35). Catalysed by 3-isopropylmalate/(R)-2-methylmalate dehydratase large subunit: AFL94_07275; 3-isopropylmalate/(R)-2-methylmalate dehydratase small subunit: AFL94_07280.
3) 2-Methylmaleate => D-erythro-3-Methylmalate. 2-Methylmaleate + H2O <=> D-erythro-3-Methylmalate (R03898, EC 4.2.1.35). Catalysed by 3-isopropylmalate/(R)-2-methylmalate dehydratase large subunit: AFL94_07275; 3-isopropylmalate/(R)-2-methylmalate dehydratase small subunit: AFL94_07280.
4) D-erythro-3-Methylmalate => 2-Oxobutanoate. 2-Oxobutanoate + CO2 + NADH + H+ <=> D-erythro-3-Methylmalate + NAD+ (R00994, EC 1.1.1.85). Catalysed by 3-isopropylmalate dehydrogenase: AFL94_07210.

## Further reactions
L-Threonine => 2-Oxobutanoate. L-Threonine <=> 2-Oxobutanoate + Ammonia (R00996, EC 4.3.1.19). Catalysed by threonine dehydratase: AFL94_03545.
3-Methyl-2-oxobutanoic acid <=> L-Valine. L-Valine + Pyruvate <=> 3-Methyl-2-oxobutanoic acid + L-Alanine (R01215, EC 2.6.1.66). Catalysed by alanine-synthesizing transaminase: AFL94_11715.
L-Leucine <=> 4-Methyl-2-oxopentanoate. L-Leucine + 2-Oxoglutarate <=> 4-Methyl-2-oxopentanoate + L-Glutamate (R01090, EC 2.6.1.42). Catalysed by branched-chain amino acid aminotransferase: AFL94_07215.

Name of this pathway: Valine, leucine and isoleucine biosynthesis - Arthrobacter sp. 'calajunan' LS16
KEGG pathway arl00290
Class: Metabolism > Amino acid metabolism

## Modules complete in this genome
Valine/isoleucine biosynthesis, pyruvate => valine / 2-oxobutanoate => isoleucine (M00019)
Isoleucine biosynthesis, threonine => 2-oxobutanoate => isoleucine (M00570)
Leucine biosynthesis, 2-oxoisovalerate => 2-oxoisocaproate (M00432)
